2702.336 (emmamglass/Gardnerella_Pangenome): Selenocompound metabolism
Organism: Gardnerella vaginalis
6 reactions and 15 genes.
The model file names no subsystems; reactions are grouped by the subsystem or pathway that their identifiers have in BiGG, VMH, KEGG or MetaCyc, so a group may be only a fragment of its pathway.
Identifiers like gak:X907_0578 are KEGG genes, often of other species, which seem to stand in for this genome's matching genes.

reaction | equation | compartment | EC | gene rule | PMID
rxn23129_c: ATP:selenate adenylyltransferase | Selenate + ATP <=> PPi + Adenylylselenate | cytosol | 2.7.7.4 | gak:X907_0578 or abq:ABAZ39_06030 or azt:TSH58p_03810 or rpe:RPE_1761 or pmob:HG718_01310 | -
rxn34306_c: CHLREDRAFT_179884 aminotransferase-like protein [SP:A8JGE3_CHLRE] | Selenocysteine + AH2 <=> L-Alanine + Selenide + A | cytosol | 4.4.1.16 | gva:HMPREF0424_0386 or cuj:CUL131002_1183c or rvi:RVIR1_05940 | -
rxn32752_c: Hydrogen selenide:NADP+ oxidoreductase | Selenite + 3 NADPH + 4 H+ <=> 3 H2O + 3 NADP + Selenide | cytosol | 1.8.1.-, 1.8.1.9 | ffa:FFWV33_10370 or gva:HMPREF0424_0054 or sfu:Sfum_3874 or myv:G155_14230 | -
rxn16213_c: methaneselenol:NADP+ oxidoreductase | Methylselenic acid + 2 NADPH + 3 H+ <=> Methaneselenol + 2 H2O + 2 NADP | cytosol | 1.8.1.9 | ffa:FFWV33_10370 or gva:HMPREF0424_0054 or sfu:Sfum_3874 or myv:G155_14230 | -
rxn16206_c: 5-methyltetrahydropteroyltri-L-glutamate:L-selenohomocysteine Se-methyltransferase | Selenohomocysteine + 5-Methyltetrahydropteroyltri-L-glutamate <=> Tetrahydropteroyltri-L-glutamate + Selenomethionine | cytosol | 2.1.1.13, 2.1.1.14 | gva:HMPREF0424_0934 or daa:AKL17_2636 | -
rxn06781_c: Selenomethionine:tRNAMet ligase (AMP-forming) | ATP + 2 H+ + Selenomethionine + tRNA(Met) <=> Selenomethionyl-tRNA(Met) + PPi + AMP | cytosol | 6.1.1.10 | gva:HMPREF0424_1256 | -

Genes: gak:X907_0578, abq:ABAZ39_06030, azt:TSH58p_03810, rpe:RPE_1761, pmob:HG718_01310, gva:HMPREF0424_0386, cuj:CUL131002_1183c, rvi:RVIR1_05940, ffa:FFWV33_10370, gva:HMPREF0424_0054, sfu:Sfum_3874, myv:G155_14230, gva:HMPREF0424_0934, daa:AKL17_2636, gva:HMPREF0424_1256